Cardiolipin Biosynthesis CL(18:0/16:1(9Z)/18:1(11Z)/16:1(9Z)) (SMP0027985, PW028862)

Organism: Homo sapiens
Category: Metabolite Pathway / Metabolic

Description:
Cardiolipin (CL) is an important component of the inner mitochondrial membrane where it constitutes about 20% of the total lipid composition. It is essential for the optimal function of numerous enzymes that are involved in mitochondrial energy metabolism. (Wikipedia) Cardiolipin biosynthesis occurs mainly in the mitochondria, but there also exists an alternative synthesis route for CDP-diacylglycerol that takes place in the endoplasmic reticulum. This second route may supplement this pathway. All membrane-localized enzymes are coloured dark green in the image. First, dihydroxyacetone phosphate (or glycerone phosphate) from glycolysis is used by the cytosolic enzyme glycerol-3-phosphate dehydrogenase [NAD(+)] to synthesize sn-glycerol 3-phosphate. Second, the mitochondrial outer membrane enzyme glycerol-3-phosphate acyltransferase esterifies an acyl-group to the sn-1 position of sn-glycerol 3-phosphate to form 1-acyl-sn-glycerol 3-phosphate (lysophosphatidic acid or LPA). Third, the enzyme 1-acyl-sn-glycerol-3-phosphate acyltransferase converts LPA into phosphatidic acid (PA or 1,2-diacyl-sn-glycerol 3-phosphate) by esterifying an acyl-group to the sn-2 position of the glycerol backbone. PA is then transferred to the inner mitochondrial membrane to continue cardiolipin synthesis. Fourth, magnesium-dependent phosphatidate cytidylyltransferase catalyzes the conversion of PA into CDP-diacylglycerol. Fifth, CDP-diacylglycerol--glycerol-3-phosphate 3-phosphatidyltransferase synthesizes phosphatidylglycerophosphate (PGP). Sixth, phosphatidylglycerophosphatase and protein-tyrosine phosphatase dephosphorylates PGP to form phosphatidylglycerol (PG). Last, cardiolipin synthase catalyzes the synthesis of cardiolipin by transferring a phosphatidyl group from a second CDP-diacylglycerol to PG. It requires a divalent metal cation cofactor.

Proteins:
Phosphatidate cytidylyltransferase 2 (CDS2, O95674); Cardiolipin synthase (CRLS1, Q9UJA2); CDP-diacylglycerol--glycerol-3-phosphate 3-phosphatidyltransferase, mitochondrial (PGS1, Q32NB8); Glycerol-3-phosphate acyltransferase 1, mitochondrial (GPAM, Q9HCL2); Glycerol-3-phosphate dehydrogenase [NAD(+)], cytoplasmic (GPD1, P21695); Phosphatidylglycerophosphatase and protein-tyrosine phosphatase 1 (PTPMT1, Q8WUK0); 1-acyl-sn-glycerol-3-phosphate acyltransferase epsilon (AGPAT5, Q9NUQ2)

Metabolites:
CDP-DG(18:0/16:1(9Z)); CDP-DG(18:1(11Z)/16:1(9Z)); CL(18:0/16:1(9Z)/18:1(11Z)/16:1(9Z)); Coenzyme A; Cytidine monophosphate; Cytidine triphosphate; Dihydroxyacetone phosphate; Glycerol 3-phosphate; Hydrogen Ion; LPA(18:0/0:0); NAD; NADH; PA(18:0/16:1(9Z)); PG(18:0/16:1(9Z)); PGP(18:0/16:1(9Z)); Palmitoleyl-CoA; Phosphate; Pyrophosphate; Stearoyl-CoA; Water

Reactions and transport:
1. NADH + Dihydroxyacetone phosphate + Hydrogen Ion => NAD + Glycerol 3-phosphate; enzyme: Glycerol-3-phosphate dehydrogenase [NAD(+)], cytoplasmic (GPD1)
2. Stearoyl-CoA + Glycerol 3-phosphate => Coenzyme A + LPA(18:0/0:0); enzyme: Glycerol-3-phosphate acyltransferase 1, mitochondrial (GPAM)
3. LPA(18:0/0:0) + Palmitoleyl-CoA => Coenzyme A + PA(18:0/16:1(9Z)); enzyme: 1-acyl-sn-glycerol-3-phosphate acyltransferase epsilon (AGPAT5)
4. Cytidine triphosphate + PA(18:0/16:1(9Z)) => Pyrophosphate + CDP-DG(18:0/16:1(9Z)); enzyme: Phosphatidate cytidylyltransferase 2 (CDS2); EC 2.7.7.41
5. CDP-DG(18:0/16:1(9Z)) + Glycerol 3-phosphate => Cytidine monophosphate + PGP(18:0/16:1(9Z)); enzyme: CDP-diacylglycerol--glycerol-3-phosphate 3-phosphatidyltransferase, mitochondrial (PGS1); EC 2.7.8.5
6. Water + PGP(18:0/16:1(9Z)) => PG(18:0/16:1(9Z)) + Phosphate; enzyme: Phosphatidylglycerophosphatase and protein-tyrosine phosphatase 1 (PTPMT1)
7. CDP-DG(18:1(11Z)/16:1(9Z)) + PG(18:0/16:1(9Z)) => Cytidine monophosphate + CL(18:0/16:1(9Z)/18:1(11Z)/16:1(9Z)); enzyme: Cardiolipin synthase (CRLS1)

Linked pathways:
Glycolysis via Dihydroxyacetone phosphate

References:
PMID 16678169, PMID 21173190, PMID 22409430, PMID 18238778, PMID 16460752, PMID 24549054, PMID 7772607, PMID 14702039, PMID 17974005